A KEGG organism pathway
Organism: Pseudoxanthomonas sp. JC1303
Derived from the reference map by orthology, which does not show that the pathway is active here.
Only part of this genome's gene assignments is listed here.

Reactions
Selenate => Adenylyl selenate. ATP + Selenate <=> Diphosphate + Adenylyl selenate (R04929, EC 2.7.7.4). Catalysed by sulfate adenylyltransferase subunit 2: cysD (ACORQU_11855).

This pathway is Selenocompound metabolism - Pseudoxanthomonas sp. JC1303.
KEGG pathway psjc00450
Class: Metabolism > Metabolism of other amino acids
